Degradation of aromatic compounds - Actinoplanes sp. OR16
KEGG pathway acte01220
Organism: Actinoplanes sp. OR16 (Prokaryotes > Bacteria > Actinomycetota > Actinoplanes)
Genes are placed on KEGG's reference pathway by orthology. The organism may not use every step.
Only part of this genome's gene assignments is listed here.
Class: Pathway map

[Xylene degradation, xylene => methylbenzoate (module M00537, partly present)]
Step 1: p-Xylene => 4-Methylbenzyl alcohol. Reaction R05288.
Step 2: 4-Methylbenzyl alcohol => p-Tolualdehyde. 4-Methylbenzyl alcohol + NAD+ <=> p-Tolualdehyde + NADH + H+ (R05282, EC 1.1.1.90). Catalysed by aryl-alcohol dehydrogenase: ACTI_43030.
Step 3: p-Tolualdehyde => Toluate. p-Tolualdehyde + NADP+ + H2O <=> Toluate + NADPH + H+ (R05289, EC 1.2.1.28). Catalysed by benzaldehyde dehydrogenase (NAD): ACTI_50940.
Step 4: New starting compound: o-Xylene => 2-Methylbenzyl alcohol. Reaction R05442.
Step 5: 2-Methylbenzyl alcohol => 2-Methylbenzaldehyde. 2-Methylbenzyl alcohol + NAD+ <=> 2-Methylbenzaldehyde + NADH + H+ (R05348, EC 1.1.1.90). Catalysed by aryl-alcohol dehydrogenase: ACTI_43030.
Step 6: 2-Methylbenzaldehyde => o-Toluate. 2-Methylbenzaldehyde + NADP+ + H2O <=> o-Toluate + NADPH + H+ (R05663, EC 1.2.1.28). Catalysed by benzaldehyde dehydrogenase (NAD): ACTI_50940.
Step 7: New starting compound: m-Xylene => 3-Methylbenzyl alcohol. Reaction R05443.
Step 8: 3-Methylbenzyl alcohol => 3-Methylbenzaldehyde. 3-Methylbenzyl alcohol + NAD+ <=> 3-Methylbenzaldehyde + NADH + H+ (R05347, EC 1.1.1.90). Catalysed by aryl-alcohol dehydrogenase: ACTI_43030.
Step 9: 3-Methylbenzaldehyde => m-Methylbenzoate. 3-Methylbenzaldehyde + NADP+ + H2O <=> m-Methylbenzoate + NADPH + H+ (R05664, EC 1.2.1.28). Catalysed by benzaldehyde dehydrogenase (NAD): ACTI_50940.

[Trans-cinnamate degradation, trans-cinnamate => acetyl-CoA (module M00545, partly present)]
Step 1: trans-Cinnamate => cis-3-(3-Carboxyethenyl)-3,5-cyclohexadiene-1,2-diol. trans-Cinnamate + Oxygen + NADH + H+ <=> cis-3-(3-Carboxyethenyl)-3,5-cyclohexadiene-1,2-diol + NAD+ (R06783, EC 1.14.12.19). Catalysed by 3-phenylpropionate/trans-cinnamate dioxygenase ferredoxin reductase component: ACTI_57790; 3-phenylpropionate/trans-cinnamate dioxygenase ferredoxin component: ACTI_37450, hcaC (ACTI_54940).
Step 2: cis-3-(3-Carboxyethenyl)-3,5-cyclohexadiene-1,2-diol => trans-2,3-Dihydroxycinnamate. Reaction R06785.
Step 3: From the substrate of step 1: trans-Cinnamate => trans-3-Hydroxycinnamate. Reaction R06781.
Step 4: trans-3-Hydroxycinnamate => trans-2,3-Dihydroxycinnamate. Reaction R06787.
Step 5: trans-2,3-Dihydroxycinnamate => 2-Hydroxy-6-ketononatrienedioate. trans-2,3-Dihydroxycinnamate + Oxygen <=> 2-Hydroxy-6-ketononatrienedioate (R06788, EC 1.13.11.16). Catalysed by 2,3-dihydroxyphenylpropionate 1,2-dioxygenase: mhpB (ACTI_45680).
Step 6: 2-Hydroxy-6-ketononatrienedioate => 2-Hydroxy-2,4-pentadienoate. Reaction R06789.
Step 7: 2-Hydroxy-2,4-pentadienoate => 4-Hydroxy-2-oxopentanoate. 2-Hydroxy-2,4-pentadienoate + H2O <=> 4-Hydroxy-2-oxopentanoate (R02601, EC 4.2.1.80). Catalysed by 2-keto-4-pentenoate hydratase: ACTI_41150.
Step 8: 4-Hydroxy-2-oxopentanoate => Acetaldehyde. Acetaldehyde + Pyruvate <=> 4-Hydroxy-2-oxopentanoate (R00750, EC 4.1.3.39). Catalysed by 4-hydroxy 2-oxovalerate aldolase: ACTI_41130.
Step 9: Acetaldehyde => Acetyl-CoA. Acetaldehyde + CoA + NAD+ <=> Acetyl-CoA + NADH + H+ (R00228, EC 1.2.1.10). Catalysed by acetaldehyde dehydrogenase / alcohol dehydrogenase: adhE (ACTI_28040); acetaldehyde dehydrogenase: ACTI_45940.

[Toluene degradation, toluene => benzoate (module M00538, partly present)]
Step 1: Toluene => Benzyl alcohol. Reaction R02550.
Step 2: Benzyl alcohol => Benzaldehyde. Benzyl alcohol + NAD+ <=> Benzaldehyde + NADH + H+ (R01763, EC 1.1.1.90). Catalysed by aryl-alcohol dehydrogenase: ACTI_43030.
Step 3: Benzaldehyde => Benzoate. Benzaldehyde + NAD+ + H2O <=> Benzoate + NADH + H+ (R01419, EC 1.2.1.28). Catalysed by benzaldehyde dehydrogenase (NAD): ACTI_50940.

[Further reactions]
* 2-Hydroxymuconate semialdehyde => 2-Hydroxy-2,4-pentadienoate. 2-Hydroxy-2,4-pentadienoate + Formate <=> 2-Hydroxymuconate semialdehyde + H2O (R02604, EC 3.7.1.9). Catalysed by 2-hydroxymuconate-semialdehyde hydrolase: ACTI_45700.
* 2-Hydroxy-5-methyl-cis,cis-muconic semialdehyde => 2-Hydroxy-cis-hex-2,4-dienoate. 2-Hydroxy-5-methyl-cis,cis-muconic semialdehyde + H2O <=> Formate + 2-Hydroxy-cis-hex-2,4-dienoate (R05865, EC 3.7.1.9). Catalysed by 2-hydroxymuconate-semialdehyde hydrolase: ACTI_45700.
* 2-Oxo-2,3-dihydrofuran-5-acetate => 3-Oxoadipate. 2-Oxo-2,3-dihydrofuran-5-acetate + H2O <=> 3-Oxoadipate (R02991, EC 3.1.1.24). Catalysed by 3-oxoadipate enol-lactonase / 4-carboxymuconolactone decarboxylase: ACTI_55180.
* 3,4-Dihydroxybenzoate => 3-Carboxy-cis,cis-muconate. 3,4-Dihydroxybenzoate + Oxygen <=> 3-Carboxy-cis,cis-muconate (R01631, EC 1.13.11.3). Catalysed by protocatechuate 3,4-dioxygenase, alpha subunit: pcaG (ACTI_55160); protocatechuate 3,4-dioxygenase, beta subunit: pcaH (ACTI_55150).
* 3-Carboxy-cis,cis-muconate => 2-Carboxy-2,5-dihydro-5-oxofuran-2-acetate. 2-Carboxy-2,5-dihydro-5-oxofuran-2-acetate <=> 3-Carboxy-cis,cis-muconate (R03307, EC 5.5.1.2). Catalysed by 3-carboxy-cis,cis-muconate cycloisomerase: pcaB (ACTI_55170).
* 2-Carboxy-2,5-dihydro-5-oxofuran-2-acetate => 2-Oxo-2,3-dihydrofuran-5-acetate. 2-Carboxy-2,5-dihydro-5-oxofuran-2-acetate <=> 2-Oxo-2,3-dihydrofuran-5-acetate + CO2 (R03470, EC 4.1.1.44). Catalysed by 4-carboxymuconolactone decarboxylase: pcaC (ACTI_74210); 3-oxoadipate enol-lactonase / 4-carboxymuconolactone decarboxylase: ACTI_55180.
* 4-Hydroxybenzoate => 3,4-Dihydroxybenzoate. 4-Hydroxybenzoate + Oxygen + NADPH + H+ <=> 3,4-Dihydroxybenzoate + NADP+ + H2O (R01298, EC 1.14.13.2). Catalysed by p-hydroxybenzoate 3-monooxygenase: pobA (ACTI_55130).
* 3-Hydroxybenzaldehyde => 3-Hydroxybenzoate. 3-Hydroxybenzaldehyde + NAD+ + H2O <=> 3-Hydroxybenzoate + NADH + H+ (R07667, EC 1.2.1.28). Catalysed by benzaldehyde dehydrogenase (NAD): ACTI_50940.
* Phenol => 4-Hydroxybenzoate. 4-Hydroxybenzoate <=> Phenol + CO2 (R01238, EC 4.1.1.61). Catalysed by flavin prenyltransferase: ubiX (ACTI_23300).
* epsilon-Caprolactone => 6-Hydroxyhexanoic acid. epsilon-Caprolactone + H2O <=> 6-Hydroxyhexanoic acid (R03751, EC 3.1.1.83). Catalysed by epsilon-lactone hydrolase: ACTI_51590.
* Adipate semialdehyde => Adipate. Adipate semialdehyde + NADP+ + H2O <=> Adipate + NADPH + H+ (R05099, EC 1.2.1.4). Catalysed by NADP-dependent aldehyde dehydrogenase: ACTI_84790.
* 3,4-Dihydroxy-9,10-secoandrosta-1,3,5(10)-triene-9,17-dione => 3-Hydroxy-5,9,17-trioxo-4,5:9,10-disecoandrosta-1(10),2-dien-4-oate. 3,4-Dihydroxy-9,10-secoandrosta-1,3,5(10)-triene-9,17-dione + Oxygen <=> 3-Hydroxy-5,9,17-trioxo-4,5:9,10-disecoandrosta-1(10),2-dien-4-oate (R04597, EC 1.13.11.25). Catalysed by 3,4-dihydroxy-9,10-secoandrosta-1,3,5(10)-triene-9,17-dione 4,5-dioxygenase: ACTI_41230.
* 3-Hydroxy-5,9,17-trioxo-4,5:9,10-disecoandrosta-1(10),2-dien-4-oate => 3-[(3aS,4S,7aS)-7a-Methyl-1,5-dioxo-octahydro-1H-inden-4-yl]propanoate. 3-Hydroxy-5,9,17-trioxo-4,5:9,10-disecoandrosta-1(10),2-dien-4-oate + H2O <=> 3-[(3aS,4S,7aS)-7a-Methyl-1,5-dioxo-octahydro-1H-inden-4-yl]propanoate + (2Z,4Z)-2-Hydroxyhexa-2,4-dienoate (R09883, EC 3.7.1.17). Catalysed by 4,5:9,10-diseco-3-hydroxy-5,9,17-trioxoandrosta-1(10),2-diene-4-oate hydrolase: mhpC (ACTI_41220).
* 2-Hydroxy-6-oxoocta-2,4,7-trienoate => Acrylic acid + 2-Hydroxy-2,4-pentadienoate. 2-Hydroxy-6-oxoocta-2,4,7-trienoate + H2O <=> 2-Hydroxy-2,4-pentadienoate + Acrylic acid (R05362, EC 3.7.1.9). Catalysed by 2-hydroxymuconate-semialdehyde hydrolase: ACTI_45700.
* 2-Chloromaleylacetate => 2-Maleylacetate. 2-Chloromaleylacetate + NADH <=> 2-Maleylacetate + NAD+ + Cl- (R05355, EC 1.3.1.32). Catalysed by maleylacetate reductase: ACTI_64320.
* (4R,7R)-4-Isopropenyl-7-methyl-2-oxo-oxepanone => (3R)-6-Hydroxy-3-isopropenyl-heptanoate. (4R,7R)-4-Isopropenyl-7-methyl-2-oxo-oxepanone + H2O <=> (3R)-6-Hydroxy-3-isopropenyl-heptanoate (R06390, EC 3.1.1.83). Catalysed by epsilon-lactone hydrolase: ACTI_51590.
* 3-(2,3-Dihydroxyphenyl)propanoate => 2-Hydroxy-6-oxonona-2,4-diene-1,9-dioate. 3-(2,3-Dihydroxyphenyl)propanoate + Oxygen <=> 2-Hydroxy-6-oxonona-2,4-diene-1,9-dioate (R04376, EC 1.13.11.16). Catalysed by 2,3-dihydroxyphenylpropionate 1,2-dioxygenase: mhpB.
* Phenylpropanoate => cis-3-(Carboxy-ethyl)-3,5-cyclo-hexadiene-1,2-diol. Phenylpropanoate + Oxygen + NADH + H+ <=> cis-3-(Carboxy-ethyl)-3,5-cyclo-hexadiene-1,2-diol + NAD+ (R06782, EC 1.14.12.19). Catalysed by 3-phenylpropionate/trans-cinnamate dioxygenase ferredoxin reductase component: ACTI_57790; 3-phenylpropionate/trans-cinnamate dioxygenase ferredoxin component: ACTI_37450, hcaC.
* 1-Hydroxymethylnaphthalene => 1-Naphthaldehyde. 1-Hydroxymethylnaphthalene + NAD+ <=> 1-Naphthaldehyde + NADH + H+ (R06917, EC 1.1.1.1). Catalysed by S-(hydroxymethyl)glutathione dehydrogenase / alcohol dehydrogenase: ACTI_13960, ACTI_73810; acetaldehyde dehydrogenase / alcohol dehydrogenase: adhE; alcohol dehydrogenase, propanol-preferring: ACTI_84080.
* (2-Naphthyl)methanol => 2-Naphthaldehyde. (2-Naphthyl)methanol + NAD+ <=> 2-Naphthaldehyde + NADH + H+ (R06927, EC 1.1.1.1). Catalysed by S-(hydroxymethyl)glutathione dehydrogenase / alcohol dehydrogenase: ACTI_13960, ACTI_73810; acetaldehyde dehydrogenase / alcohol dehydrogenase: adhE; alcohol dehydrogenase, propanol-preferring: ACTI_84080.
* 2-Bromomaleylacetate => 2-Maleylacetate. 2-Bromomaleylacetate + NADH + H+ <=> 2-Maleylacetate + NAD+ + Bromide (R07781, EC 1.3.1.32). Catalysed by maleylacetate reductase: ACTI_64320.
